Sulfur relay system - Xanthomonas sp. CPBF 426
KEGG pathway xaz04122
Organism: Xanthomonas sp. CPBF 426 (Prokaryotes > Bacteria > other Gammaproteobacteria > Xanthomonas)
The steps and any description are KEGG's general ones. This genome's genes are matched to them by orthology.
Only part of this genome's gene assignments is listed here.
Class: Genetic Information Processing > Folding, sorting and degradation

Ubiquitin and ubiquitin-like proteins (Ubls) are signalling messengers that control many cellular functions, such as cell proliferation, apoptosis, and DNA repair. It is suggested that Ub-protein modification evolved from prokaryotic sulfurtransfer systems. Molybdenum cofactor (Moco) and thiamin are sulfur-containing cofactors whose biosynthesis includes a key sulfur transfer step that uses unique sulfur carrier proteins, MoaD and ThiS. Ubiquitin, MoaD, and ThiS are all structurally related proteins whose C-termini are activated through adenylation by homologous E1-like enzymes. s2T biosynthesis may share similar chemistry with Moco and thiamin synthesis. In Saccharomyces cerevisiae, Urm1 and Uba4 function as part of a ubl protein conjugation system, though they have sequence homology to bacterial sulfur-transfer enzymes and the ability to function in sulfur transfer.

Genes:
- mnmA (XSP_002043): tRNA-uridine 2-sulfurtransferase [K00566; EC 2.8.1.13]
- thiS (XSP_003035): sulfur carrier protein [K03154]
- moaC (XSP_001057): cyclic pyranopterin monophosphate synthase [K03637; EC 4.6.1.17]
- moaB (XSP_000926): molybdopterin adenylyltransferase [K03638; EC 2.7.7.75]
- moaA (XSP_001056): GTP 3',8-cyclase [K03639; EC 4.1.99.22]
- moeB (XSP_002068): sulfur-carrier protein adenylyltransferase/sulfurtransferase [K21147; EC 2.7.7.80, 2.7.7.-, 2.8.1.11, 2.8.1.-]
